Pseudomonas_E_sp_S36_bc31_testmultiplegenomes (TheMEMOLab/SalmonMicrobialGenomeAtlas_SMGA): Lipopolysaccharide biosynthesis
Organism: an organism or community that the file does not name
30 reactions and 20 genes.

1. 3-deoxy-D-manno-octulosonic-acid 8-phosphate synthease, reversible
   D-Arabinose 5-phosphate + H2O + Phosphoenolpyruvate <-> 3-Deoxy-D-manno-octulosonate 8-phosphate + phosphate  (cytosol)
   Genes: Pseudomonas_E_sp._S36_bc31__testmultiplegenomes.RAST.CDS.2950

2. 3-deoxy-manno-octulosonate-8-phosphatase, EC 3.1.3.45
   H2O + 3-Deoxy-D-manno-octulosonate 8-phosphate -> 3-Deoxy-D-manno-2-octulosonate + phosphate  (cytosol)
   Genes: Pseudomonas_E_sp._S36_bc31__testmultiplegenomes.RAST.CDS.3230

3. 3-deoxy-manno-octulosonate cytidylyltransferase, EC 2.7.7.38
   CTP + 3-Deoxy-D-manno-2-octulosonate -> CMP-3-deoxy-D-manno-octulosonate + Diphosphate  (cytosol)
   Genes: Pseudomonas_E_sp._S36_bc31__testmultiplegenomes.RAST.CDS.6005

4. 3-deoxy-D-manno-octulosonic acid transferase
   CMP-3-deoxy-D-manno-octulosonate + KDO-lipid IV(A) <-> CMP + H+ + KDO(2)-lipid IV(A)  (cytosol)
   Genes: Pseudomonas_E_sp._S36_bc31__testmultiplegenomes.RAST.CDS.3626

5. Endotoxin Synthesis (lauroyl transferase), EC 2.3.1.241
   Dodecanoyl-ACP (n-C12:0ACP) + KDO(2)-lipid IV(A) -> acyl carrier protein + KDO(2)-lipid IV(A) with laurate  (cytosol)
   Genes: Pseudomonas_E_sp._S36_bc31__testmultiplegenomes.RAST.CDS.2320 or Pseudomonas_E_sp._S36_bc31__testmultiplegenomes.RAST.CDS.2321 or Pseudomonas_E_sp._S36_bc31__testmultiplegenomes.RAST.CDS.4125

6. Endotoxin Synthesis (myristoyl transferase), EC 2.3.1.243
   KDO(2)-lipid IV(A) with laurate + Myristoyl-ACP (n-C14:0ACP) -> acyl carrier protein + KDO(2)-lipid (A)  (cytosol)

7. heptosyltransferase I (LPS core synthesis), EC 2.4
   ADP-L-glycero-D-manno-heptose + KDO(2)-lipid (A) -> ADP + H+ + heptosyl-kdo2-lipidA  (cytosol)
   Genes: Pseudomonas_E_sp._S36_bc31__testmultiplegenomes.RAST.CDS.3650

8. heptosyltransferase II (LPS core synthesis), EC 2
   ADP-L-glycero-D-manno-heptose + heptosyl-kdo2-lipidA -> ADP + H+ + heptosyl-heptosyl-kdo2-lipidA  (cytosol)
   Genes: Pseudomonas_E_sp._S36_bc31__testmultiplegenomes.RAST.CDS.3651

9. LPS heptose kinase I (LPS core synthesis)
   ATP + heptosyl-heptosyl-kdo2-lipidA -> ADP + H+ + phospho-heptosyl-heptosyl-kdo2-lipidA  (cytosol)
   Genes: Pseudomonas_E_sp._S36_bc31__testmultiplegenomes.RAST.CDS.3648

10. heptosyltransferase III (LPS core synthesis)
   ADP-L-glycero-D-manno-heptose + phospho-heptosyl-heptosyl-kdo2-lipidA -> ADP + H+ + heptosyl-phospho-heptosyl-heptosyl-kdo2-lipidA  (cytosol)

11. LPS heptose kinase II (LPS core synthesis)
   ATP + heptosyl-phospho-heptosyl-heptosyl-kdo2-lipidA -> ADP + H+ + phospho-heptosyl-phospho-heptosyl-heptosyl-kdo2-lipidA  (cytosol)

12. 3-deoxy-D-manno-octulosonic acid transferase III (LPS core biosynthesis)
   CMP-3-deoxy-D-manno-octulosonate + phospho-heptosyl-phospho-heptosyl-heptosyl-kdo2-lipidA -> CMP + H+ + kdo-phospho-heptosyl-phospho-heptosyl-heptosyl-kdo2-lipidA  (cytosol)

13. rhamnosyltransferase I (LPS core biosynthesis)
   dTDP-L-rhamnose + kdo-phospho-heptosyl-phospho-heptosyl-heptosyl-kdo2-lipidA -> dTDP + H+ + inner core oligosaccharide lipid A (E coli)  (cytosol)

14. glucosyltransferase I (LPS core synthesis)
   inner core oligosaccharide lipid A (E coli) + UDPglucose -> glucosyl-inner core oligosaccharide lipid A + H+ + UDP  (cytosol)

15. galactosyltransferase I (LPS core synthesis)
   glucosyl-inner core oligosaccharide lipid A + UDPglucose -> galactosyl-glucosyl-inner core oligosaccharide lipid A + H+ + UDP  (cytosol)

16. glucosyltransferase II (LPS core synthesis)
   galactosyl-glucosyl-inner core oligosaccharide lipid A + UDPglucose -> glucosyl-galactosyl-glucosyl-inner core oligosaccharide lipid A + H+ + UDP  (cytosol)

17. glucosyltransferase III (LPS core synthesis)
   glucosyl-galactosyl-glucosyl-inner core oligosaccharide lipid A + UDPglucose -> glucosyl-glucosyl-galactosyl-glucosyl-inner core oligosaccharide lipid A + H+ + UDP  (cytosol)

18. heptosyltransferase IV (LPS core synthesis), EC 2.4.1.56
   ADP-L-glycero-D-manno-heptose + glucosyl-glucosyl-galactosyl-glucosyl-inner core oligosaccharide lipid A -> ADP + core oligosaccharide lipid A + H+  (cytosol)

19. 3-deoxy-D-manno-octulosonic acid transferase, EC 2.4.99.12
   CMP-3-deoxy-D-manno-octulosonate + 2,3,23-Tetrakis(beta-hydroxymyristoyl)-D-glucosaminyl-1,6-beta-D-glucosamine 1,4-bisphosphate -> CMP + H+ + KDO-lipid IV(A)  (cytosol)
   Genes: Pseudomonas_E_sp._S36_bc31__testmultiplegenomes.RAST.CDS.3626

20. sedoheptulose 7-phosphate isomerase (reversible)
   Sedoheptulose 7-phosphate <-> D-Glycero-D-manno-heptose 7-phosphate  (cytosol)

21. D-glycero-D-manno-heptose 7-phosphate kinase
   ATP + D-Glycero-D-manno-heptose 7-phosphate -> ADP + D-Glycero-D-manno-heptose 1,7-bisphosphate + H+  (cytosol)
   Genes: Pseudomonas_E_sp._S36_bc31__testmultiplegenomes.RAST.CDS.3633 or Pseudomonas_E_sp._S36_bc31__testmultiplegenomes.RAST.CDS.3633

22. D-glycero-D-manno-heptose 1,7-bisphosphate phosphatase
   D-Glycero-D-manno-heptose 1,7-bisphosphate + H2O -> D-Glycero-D-manno-heptose 1-phosphate + phosphate  (cytosol)
   Genes: Pseudomonas_E_sp._S36_bc31__testmultiplegenomes.RAST.CDS.4129

23. D-glycero-D-manno-hepose 1-phosphate adenyltransferase, EC 2.7.7.70
   ATP + D-Glycero-D-manno-heptose 1-phosphate + H+ -> ADP-D-glycero-D-manno-heptose + Diphosphate  (cytosol)
   Genes: Pseudomonas_E_sp._S36_bc31__testmultiplegenomes.RAST.CDS.3633 or Pseudomonas_E_sp._S36_bc31__testmultiplegenomes.RAST.CDS.3633

24. ADP-D-glycero-D-manno-heptose epimerase, EC 5.1.3.20
   ADP-D-glycero-D-manno-heptose -> ADP-L-glycero-D-manno-heptose  (cytosol)

25. dTDP-4-dehydrorhamnose reductase, reversible
   dTDP-4-dehydro-6-deoxy-L-mannose(2-) + H+ + NADPH <-> dTDP-L-rhamnose + NADP+  (cytosol)
   Genes: Pseudomonas_E_sp._S36_bc31__testmultiplegenomes.RAST.CDS.4933 or Pseudomonas_E_sp._S36_bc31__testmultiplegenomes.RAST.CDS.4932 or Pseudomonas_E_sp._S36_bc31__testmultiplegenomes.RAST.CDS.6132

26. UDP-3-O-acetylglucosamine deacetylase, EC 3.5.1.108
   H2O + UDP-3-O-(3-hydroxytetradecanoyl)-N-acetylglucosamine -> Acetate + UDP-3-O-(3-hydroxytetradecanoyl)-D-glucosamine  (cytosol)
   Genes: Pseudomonas_E_sp._S36_bc31__testmultiplegenomes.RAST.CDS.5319

27. UDP-3-O-(3-hydroxymyristoyl)glucosamine acyltransferase, EC 2.3.1.191
   (R)-3-Hydroxytetradecanoyl-[acyl-carrier protein] + UDP-3-O-(3-hydroxytetradecanoyl)-D-glucosamine -> acyl carrier protein + H+ + UDP-2,3-bis(3-hydroxytetradecanoyl)glucosamine  (cytosol)
   Genes: Pseudomonas_E_sp._S36_bc31__testmultiplegenomes.RAST.CDS.2961

28. Lipid A disaccaride synthase, EC 2.4.1.182
   2,3-Bis(3-hydroxytetradecanoyl)-beta-D-glucosaminyl 1-phosphate + UDP-2,3-bis(3-hydroxytetradecanoyl)glucosamine -> H+ + Lipid A Disaccharide + UDP  (cytosol)
   Genes: Pseudomonas_E_sp._S36_bc31__testmultiplegenomes.RAST.CDS.2958

29. Tetraacyldisaccharide 4kinase, EC 2.7.1.130
   ATP + Lipid A Disaccharide -> ADP + H+ + 2,3,23-Tetrakis(beta-hydroxymyristoyl)-D-glucosaminyl-1,6-beta-D-glucosamine 1,4-bisphosphate  (cytosol)
   Genes: Pseudomonas_E_sp._S36_bc31__testmultiplegenomes.RAST.CDS.6003

30. UDP-sugar hydrolase, EC 3.6.1.54
   H2O + UDP-2,3-bis(3-hydroxytetradecanoyl)glucosamine -> 2 H+ + 2,3-Bis(3-hydroxytetradecanoyl)-beta-D-glucosaminyl 1-phosphate + UMP  (cytosol)
   Genes: Pseudomonas_E_sp._S36_bc31__testmultiplegenomes.RAST.CDS.390